Terpenoid backbone biosynthesis in Rhodopseudomonas palustris (strain ATCC BAA-98 / CGA009)
Subsystem of Path2Models BMID000000141439, a genome-scale metabolic model of Rhodopseudomonas palustris (strain ATCC BAA-98 / CGA009). It holds 17 reactions and 21 genes.
The model assigns no subsystems; reactions are grouped by the KEGG pathway of their KEGG reaction, so a group may be only a fragment of its pathway. Arrows are two-way because the pipeline did not curate directions.

1. Acetyl-CoA:acetyl-CoA C-acetyltransferase (MNXR341_i), EC 2.3.1.16, 2.3.1.9
   CoA + acetoacetyl-CoA(4-) ⇌ 2 acetyl-CoA(4-)  (intracellular)
   Genes: RPA0531 or RPA0817 or RPA1703 or RPA1756 or RPA2304 or RPA3194 or RPA3466 or RPA3715 or RPA4346

2. 1-Deoxy-D-xylulose-5-phosphate pyruvate-lyase (carboxylating) (MNXR1819_i), EC 2.2.1.7
   H(+) + pyruvate + D-glyceraldehyde 3-phosphate ⇌ CO(2) + 1-deoxy-D-xylulose 5-phosphate(2-)  (intracellular)
   Genes: RPA0952

3. 1-Deoxy-D-xylulose-5-phosphate isomeroreductase (MNXR1818_i), EC 1.1.1.267
   H(+) + NADPH + 1-deoxy-D-xylulose 5-phosphate(2-) ⇌ 2-C-methyl-D-erythritol 4-phosphate(2-) + NADP(+)  (intracellular)
   Genes: RPA2916

4. CTP: 2-C-Methyl-D-erythritol 4-phosphate cytidylyltransferase (MNXR3483_i), EC 2.7.7.60
   H(+) + diphosphate(3-) + 4-CDP-2-C-methyl-D-erythritol(2-) ⇌ H(+) + 2-C-methyl-D-erythritol 4-phosphate(2-) + CTP(3-)  (intracellular)
   Genes: RPA2590

5. dimethyallyl diphosphate:NADP+ oxidoreductase (MNXR57608_i), EC 1.17.1.2
   Dimethylallyl diphosphate + H2O + NADP(+) ⇌ H(+) + NADPH + 1-hydroxy-2-methyl-2-(E)-butenyl 4-diphosphate  (intracellular)
   Genes: RPA3734 or RPA4271

6. (E)-4-hydroxy-3-methylbut-2-en-1-yl-diphosphate:oxidized ferredoxin oxidoreductase (hydrating) (MNXR57061_i), EC 1.17.7.1
   H(+) + 2-C-methyl-D-erythritol 2,4-cyclic diphosphate(2-) + 2 reduced ferredoxin ⇌ 2 oxidized ferredoxin + H2O + 1-hydroxy-2-methyl-2-(E)-butenyl 4-diphosphate  (intracellular)
   Genes: RPA0519

7. R08210 (MNXR55241_i), EC 1.17.1.2
   Dimethylallyl diphosphate + H2O + NAD(+) ⇌ H(+) + NADH(2-) + 1-hydroxy-2-methyl-2-(E)-butenyl 4-diphosphate  (intracellular)
   Genes: RPA3734 or RPA4271

8. isopentenyl-diphosphate:NAD(P)+ oxidoreductase (MNXR57060_i), EC 1.17.1.2
   H2O + NADP(+) + Isopentenyl diphosphate ⇌ H(+) + NADPH + 1-hydroxy-2-methyl-2-(E)-butenyl 4-diphosphate  (intracellular)
   Genes: RPA3734 or RPA4271

9. isopentenyl-diphosphate:NAD+ oxidoreductase (MNXR55660_i), EC 1.17.1.2
   H2O + NAD(+) + Isopentenyl diphosphate ⇌ H(+) + NADH(2-) + 1-hydroxy-2-methyl-2-(E)-butenyl 4-diphosphate  (intracellular)
   Genes: RPA3734 or RPA4271

10. geranylgeranyl reductase (MNXR56321_i), EC 1.3.1.83
   H(+) + Geranylgeranyl diphosphate + 3 NADPH ⇌ 3 NADP(+) + Phytyl diphosphate  (intracellular)
   Genes: RPA1532

11. ATP:4-(Cytidine 5'-diphospho)-2-C-methyl-D-erythritol 2-phosphotransferase (MNXR1102_i), EC 2.7.1.148
   H(+) + 4-CDP-2-C-methyl-D-erythritol 2-phosphate + ADP ⇌ 4-CDP-2-C-methyl-D-erythritol(2-) + ATP  (intracellular)
   Genes: RPA1039

12. 2-Phospho-4-(cytidine 5'-diphospho)-2-C-methyl-D-erythritol CMP-lyase (cyclizing) (MNXR3474_i), EC 4.6.1.12
   4-CDP-2-C-methyl-D-erythritol 2-phosphate ⇌ 2-C-methyl-D-erythritol 2,4-cyclic diphosphate(2-) + CMP  (intracellular)
   Genes: RPA2590

13. GPPSYN-RXN (MNXR55238_i), EC 2.5.1.1, 2.5.1.10, 2.5.1.29
   Dimethylallyl diphosphate + Isopentenyl diphosphate ⇌ Geranyl diphosphate + diphosphate(3-)  (intracellular)
   Genes: RPA0524 or RPA1519

14. Geranyl-diphosphate:isopentenyl-diphosphate geranyltrans-transferase (MNXR55607_i), EC 2.5.1.1, 2.5.1.10, 2.5.1.29
   Geranyl diphosphate + Isopentenyl diphosphate ⇌ diphosphate(3-) + Farnesyl diphosphate  (intracellular)
   Genes: RPA0524 or RPA1519

15. (2E,6E)-farnesyl-diphosphate:isopentenyl-diphosphate cistransferase (adding 8 isopentenyl units) (MNXR55990_i), EC 2.5.1.31
   Farnesyl diphosphate + 8 Isopentenyl diphosphate ⇌ 8 diphosphate(3-) + Undecaprenyl diphosphate  (intracellular)
   Genes: RPA2918

16. trans,trans-Farnesyl-diphosphate:isopentenyl-diphosphate farnesyltranstransferase (MNXR55435_i), EC 2.5.1.29
   Farnesyl diphosphate + Isopentenyl diphosphate ⇌ diphosphate(3-) + Geranylgeranyl diphosphate  (intracellular)
   Genes: RPA1519

17. (2E,6E)-farnesyl-diphosphate:isopentenyl-diphosphate farnesyltranstransferase (adding 5 isopentenyl units) (MNXR55805_i), EC 2.5.1.90
   Farnesyl diphosphate + 5 Isopentenyl diphosphate ⇌ 5 diphosphate(3-) + all-trans-Octaprenyl diphosphate  (intracellular)
   Genes: RPA1040